One subsystem of AGORA2 Streptococcus agalactiae GB00984, a genome-scale metabolic model of Streptococcus agalactiae GB00984, version 2.01: 5 reactions and 6 genes.

1. Glycoaldehyde:CO2 ligase, EC 4.1.1.40
   CO2 + glycolaldehyde => H+ + 3-hydroxypyruvate  (cytosol)
   Genes: QOR44_RS02390 [WP_000660666.1] or SAG0375_RS120910

2. hydroxypyruvate isomerase, EC 5.3.1.22
   3-hydroxypyruvate <=> 2-Hydroxy-3-oxopropanoate  (cytosol)
   Genes: WP_000686152.1 or lacA [WP_000152527.1]

3. Glyoxylate Oxidase
   glyoxylate + H2O + NAD+ => 2 H+ + NADH + oxalate(2-)  (cytosol)
   Genes: WP_000323650.1

4. Glycolate dehydrogenase (NAD), EC 1.1.1.26
   glyoxylate + H+ + NADH => glycolate + NAD+  (cytosol)
   Genes: (SAG0375_RS119260 and SAG0375_RS119260) or SAG0375_RS119260

5. Glycolate Dehydrogenase (NADP), EC 1.1.1.79
   glyoxylate + H+ + NADPH => glycolate + NADP+  (cytosol)
   Genes: SAG0375_RS119260 and SAG0375_RS119260

Genes: QOR44_RS02390, SAG0375_RS120910, WP_000323650.1, SAG0375_RS119260, WP_000686152.1, lacA

Subsystem: Glyoxylate and dicarboxylate metabolism